# Biosynthesis of nucleotide sugars - Paucibacter sp. KCTC 42545
KEGG pathway pkt01250
Organism: Paucibacter sp. KCTC 42545 (Prokaryotes > Bacteria > Betaproteobacteria > Roseateles)
Projected from a reference pathway through KEGG orthologs, so not all of it need apply to this organism.
Only part of this genome's gene assignments is listed here.
Class: Pathway map

UDP-MurNAc biosynthesis, Fru-6P => UDP-MurNAc (module M00995, complete in this genome)
1. D-Fructose 6-phosphate => D-Glucosamine 6-phosphate. L-Glutamine + D-Fructose 6-phosphate <=> L-Glutamate + D-Glucosamine 6-phosphate (R00768, EC 2.6.1.16). Catalysed by glutamine---fructose-6-phosphate transaminase (isomerizing): AT984_00505, AT984_21705.
2. D-Glucosamine 6-phosphate => alpha-D-Glucosamine 1-phosphate. alpha-D-Glucosamine 1-phosphate <=> D-Glucosamine 6-phosphate (R02060, EC 5.4.2.10). Catalysed by phosphoglucosamine mutase: glmM (AT984_06710).
3. alpha-D-Glucosamine 1-phosphate => N-Acetyl-alpha-D-glucosamine 1-phosphate. Acetyl-CoA + alpha-D-Glucosamine 1-phosphate <=> CoA + N-Acetyl-alpha-D-glucosamine 1-phosphate (R05332, EC 2.3.1.157). Catalysed by bifunctional UDP-N-acetylglucosamine pyrophosphorylase / glucosamine-1-phosphate N-acetyltransferase: AT984_01265.
4. N-Acetyl-alpha-D-glucosamine 1-phosphate => UDP-N-acetyl-alpha-D-glucosamine. UTP + N-Acetyl-alpha-D-glucosamine 1-phosphate <=> Diphosphate + UDP-N-acetyl-alpha-D-glucosamine (R00416, EC 2.7.7.23). Catalysed by bifunctional UDP-N-acetylglucosamine pyrophosphorylase / glucosamine-1-phosphate N-acetyltransferase: AT984_01265.
5. UDP-N-acetyl-alpha-D-glucosamine => UDP-N-acetyl-3-(1-carboxyvinyl)-D-glucosamine. Phosphoenolpyruvate + UDP-N-acetyl-alpha-D-glucosamine <=> UDP-N-acetyl-3-(1-carboxyvinyl)-D-glucosamine + Orthophosphate (R00660, EC 2.5.1.7). Catalysed by UDP-N-acetylglucosamine 1-carboxyvinyltransferase: AT984_17905.
6. UDP-N-acetyl-3-(1-carboxyvinyl)-D-glucosamine => UDP-N-acetylmuramate. UDP-N-acetylmuramate + NAD+ <=> UDP-N-acetyl-3-(1-carboxyvinyl)-D-glucosamine + NADH + H+ (R03191, EC 1.3.1.98). Catalysed by UDP-N-acetylmuramate dehydrogenase: AT984_11045. Alternatively: UDP-N-acetylmuramate + NADP+ <=> UDP-N-acetyl-3-(1-carboxyvinyl)-D-glucosamine + NADPH + H+ (R03192, EC 1.3.1.98). Catalysed by UDP-N-acetylmuramate dehydrogenase: AT984_11045.

CMP-KDO biosynthesis, ribulose-5P => CMP-KDO (module M00063, complete in this genome)
1. D-Ribulose 5-phosphate => D-Arabinose 5-phosphate. D-Arabinose 5-phosphate <=> D-Ribulose 5-phosphate (R01530, EC 5.3.1.13). Catalysed by arabinose-5-phosphate isomerase: AT984_17720.
2. D-Arabinose 5-phosphate => 3-Deoxy-D-manno-octulosonate 8-phosphate. 3-Deoxy-D-manno-octulosonate 8-phosphate + Orthophosphate <=> Phosphoenolpyruvate + D-Arabinose 5-phosphate + H2O (R03254, EC 2.5.1.55). Catalysed by 2-dehydro-3-deoxyphosphooctonate aldolase (KDO 8-P synthase): AT984_08760.
3. 3-Deoxy-D-manno-octulosonate 8-phosphate => 3-Deoxy-D-manno-octulosonate. 3-Deoxy-D-manno-octulosonate 8-phosphate + H2O <=> 3-Deoxy-D-manno-octulosonate + Orthophosphate (R03350, EC 3.1.3.45). Catalysed by 3-deoxy-D-manno-octulosonate 8-phosphate phosphatase (KDO 8-P phosphatase): AT984_17715.
4. 3-Deoxy-D-manno-octulosonate => CMP-3-deoxy-D-manno-octulosonate. CTP + 3-Deoxy-D-manno-octulosonate <=> Diphosphate + CMP-3-deoxy-D-manno-octulosonate (R03351, EC 2.7.7.38). Catalysed by 3-deoxy-manno-octulosonate cytidylyltransferase (CMP-KDO synthetase): AT984_11440.

dTDP-L-Rha biosynthesis, Glc-1P => dTDP-L-Rha (module M00793, complete in this genome)
1. D-Glucose 1-phosphate => dTDP-glucose. dTTP + D-Glucose 1-phosphate <=> Diphosphate + dTDP-glucose (R02328, EC 2.7.7.24). Catalysed by glucose-1-phosphate thymidylyltransferase: AT984_02110, AT984_13555.
2. dTDP-glucose => dTDP-4-oxo-6-deoxy-D-glucose. dTDP-glucose <=> dTDP-4-oxo-6-deoxy-D-glucose + H2O (R06513, EC 4.2.1.46). Catalysed by dTDP-glucose 4,6-dehydratase: AT984_02100, AT984_13545.
3. dTDP-4-oxo-6-deoxy-D-glucose <=> dTDP-4-dehydro-beta-L-rhamnose (R06514, EC 5.1.3.13). Catalysed by dTDP-4-dehydrorhamnose 3,5-epimerase: AT984_02115, AT984_02205, AT984_13560.
4. dTDP-4-dehydro-beta-L-rhamnose => dTDP-L-rhamnose. dTDP-L-rhamnose + NADP+ <=> dTDP-4-dehydro-beta-L-rhamnose + NADPH + H+ (R02777, EC 1.1.1.133). Catalysed by dTDP-4-dehydrorhamnose reductase: AT984_02105, AT984_13550, AT984_18300.

UDP-MurNAc biosynthesis, anhMurNAc => UDP-MurNAc (module M00996, complete in this genome)
1. 1,6-Anhydro-N-acetyl-beta-muramate => N-Acetylmuramic acid 6-phosphate. ATP + 1,6-Anhydro-N-acetyl-beta-muramate + H2O <=> ADP + N-Acetylmuramic acid 6-phosphate (R12755, EC 2.7.1.170). Catalysed by anhydro-N-acetylmuramic acid kinase: AT984_15135.
2. N-Acetylmuramic acid 6-phosphate => N-Acetylmuramate. N-Acetylmuramic acid 6-phosphate + H2O <=> N-Acetylmuramate + Orthophosphate (R11785, EC 3.1.3.105). Catalysed by N-acetyl-D-muramate 6-phosphate phosphatase: AT984_05675.
3. N-Acetylmuramate => N-Acetylmuramic acid alpha-1-phosphate. N-Acetylmuramate + ATP <=> N-Acetylmuramic acid alpha-1-phosphate + ADP (R11024, EC 2.7.1.221). Catalysed by N-acetylmuramate 1-kinase: AT984_16730.
4. N-Acetylmuramic acid alpha-1-phosphate => UDP-N-acetylmuramate. N-Acetylmuramic acid alpha-1-phosphate + UTP <=> UDP-N-acetylmuramate + Diphosphate (R11025, EC 2.7.7.99). Catalysed by N-acetyl-alpha-D-muramate 1-phosphate uridylyltransferase: AT984_16485.

GDP-Man biosynthesis, Fru-6P => GDP-Man (module M01000, complete in this genome)
1. D-Fructose 6-phosphate <=> D-Mannose 6-phosphate. D-Mannose 6-phosphate <=> D-Fructose 6-phosphate (R00772, EC 5.3.1.8). Catalysed by mannose-1-phosphate guanylyltransferase / mannose-6-phosphate isomerase: cpsB (AT984_13535).
2. D-Mannose 6-phosphate <=> D-Mannose 1-phosphate (R01818, EC 5.4.2.8). Catalysed by phosphomannomutase: AT984_06865.
3. D-Mannose 1-phosphate => GDP-mannose. GTP + D-Mannose 1-phosphate <=> Diphosphate + GDP-mannose (R00885, EC 2.7.7.13). Catalysed by mannose-1-phosphate guanylyltransferase / mannose-6-phosphate isomerase: cpsB.

GDP-L-Fuc biosynthesis, GDP-Man => GDP-L-Fuc (module M01016, complete in this genome)
1. GDP-mannose => GDP-4-dehydro-6-deoxy-D-mannose. GDP-mannose <=> GDP-4-dehydro-6-deoxy-D-mannose + H2O (R00888, EC 4.2.1.47). Catalysed by GDPmannose 4,6-dehydratase: AT984_02230, AT984_13640.
2. GDP-4-dehydro-6-deoxy-D-mannose => GDP-L-fucose. GDP-L-fucose + NADP+ <=> GDP-4-dehydro-6-deoxy-D-mannose + NADPH + H+ (R05692, EC 1.1.1.271). Catalysed by GDP-L-fucose synthase: AT984_02235, AT984_13635.

UDP-GlcA/GalA biosynthesis, UDP-Glc => UDP-GlcA => UDP-GalA (module M00999, complete in this genome)
1. UDP-glucose => UDP-glucuronate. UDP-glucose + H2O + 2 NAD+ <=> UDP-glucuronate + 2 NADH + 2 H+ (R00286, EC 1.1.1.22). Catalysed by UDPglucose 6-dehydrogenase: AT984_13565.
2. UDP-glucuronate <=> UDP-D-galacturonate (R01385, EC 5.1.3.6). Catalysed by UDP-glucuronate 4-epimerase: AT984_13570.

UDP-ManNAcA biosynthesis, UDP-GlcNAc => UDP-ManNAcA (module M01014, complete in this genome)
1. UDP-N-acetyl-alpha-D-glucosamine <=> UDP-N-acetyl-D-mannosamine (R00420, EC 5.1.3.14). Catalysed by UDP-N-acetylglucosamine 2-epimerase (non-hydrolysing): AT984_02125, AT984_13575.
2. UDP-N-acetyl-D-mannosamine => UDP-N-acetyl-D-mannosaminouronate. UDP-N-acetyl-D-mannosamine + 2 NAD+ + H2O <=> UDP-N-acetyl-D-mannosaminouronate + 2 NADH + 2 H+ (R03317, EC 1.1.1.336). Catalysed by UDP-N-acetyl-D-mannosaminuronic acid dehydrogenase: AT984_02120.

CDP-Tyv biosynthesis, Glc-1P => CDP-Par => CDP-Tyv (module M01029, partly present)
1. D-Glucose 1-phosphate => CDP-glucose. CTP + D-Glucose 1-phosphate <=> Diphosphate + CDP-glucose (R00956, EC 2.7.7.33). Catalysed by glucose-1-phosphate cytidylyltransferase: AT984_02220.
2. CDP-glucose => CDP-4-dehydro-6-deoxy-D-glucose. CDP-glucose <=> CDP-4-dehydro-6-deoxy-D-glucose + H2O (R02426, EC 4.2.1.45). Catalysed by CDP-glucose 4,6-dehydratase: AT984_02215.
3. CDP-4-dehydro-6-deoxy-D-glucose => CDP-4-dehydro-3,6-dideoxy-D-glucose. CDP-4-dehydro-3,6-dideoxy-D-glucose + NAD+ + H2O <=> CDP-4-dehydro-6-deoxy-D-glucose + NADH + H+ (R03391, EC 1.17.1.1). Catalysed by CDP-4-dehydro-6-deoxyglucose reductase, E3: AT984_09615; CDP-4-dehydro-6-deoxyglucose reductase, E1: AT984_02210. Alternatively: CDP-4-dehydro-3,6-dideoxy-D-glucose + NADP+ + H2O <=> CDP-4-dehydro-6-deoxy-D-glucose + NADPH + H+ (R03392, EC 1.17.1.1). Catalysed by CDP-4-dehydro-6-deoxyglucose reductase, E3: AT984_09615; CDP-4-dehydro-6-deoxyglucose reductase, E1: AT984_02210.
4. CDP-4-dehydro-3,6-dideoxy-D-glucose => CDP-3,6-dideoxy-D-glucose. Reaction R04265.
5. CDP-3,6-dideoxy-D-glucose => CDP-3,6-dideoxy-D-mannose. Reaction R04266.

UDP-ManNAc3NAcA biosynthesis, UDP-GlcNAc => UDP-ManNAc3NAcA (module M01035, partly present)
1. UDP-N-acetyl-alpha-D-glucosamine => UDP-N-acetyl-2-amino-2-deoxy-D-glucuronate. UDP-N-acetyl-alpha-D-glucosamine + 2 NAD+ + H2O <=> UDP-N-acetyl-2-amino-2-deoxy-D-glucuronate + 2 NADH + 2 H+ (R00421, EC 1.1.1.136). Catalysed by UDP-N-acetyl-D-glucosamine/UDP-N-acetyl-D-galactosamine dehydrogenase: AT984_13540.
2. UDP-N-acetyl-2-amino-2-deoxy-D-glucuronate => UDP-2-acetamido-2-deoxy-alpha-D-ribo-hex-3-uluronate. UDP-N-acetyl-2-amino-2-deoxy-D-glucuronate + NAD+ <=> UDP-2-acetamido-2-deoxy-alpha-D-ribo-hex-3-uluronate + NADH + H+ (R10140, EC 1.1.1.335). Catalysed by UDP-N-acetyl-2-amino-2-deoxyglucuronate dehydrogenase: AT984_02045.
3. UDP-2-acetamido-2-deoxy-alpha-D-ribo-hex-3-uluronate => UDP-2-acetamido-3-amino-2,3-dideoxy-alpha-D-glucuronate. UDP-2-acetamido-2-deoxy-alpha-D-ribo-hex-3-uluronate + L-Glutamate <=> UDP-2-acetamido-3-amino-2,3-dideoxy-alpha-D-glucuronate + 2-Oxoglutarate (R10141, EC 2.6.1.98). Catalysed by UDP-2-acetamido-2-deoxy-ribo-hexuluronate aminotransferase: AT984_02055.
4. UDP-2-acetamido-3-amino-2,3-dideoxy-alpha-D-glucuronate => UDP-2,3-diacetamido-2,3-dideoxy-alpha-D-glucuronate. Acetyl-CoA + UDP-2-acetamido-3-amino-2,3-dideoxy-alpha-D-glucuronate <=> CoA + UDP-2,3-diacetamido-2,3-dideoxy-alpha-D-glucuronate (R10100, EC 2.3.1.201). Catalysed by UDP-2-acetamido-3-amino-2,3-dideoxy-glucuronate N-acetyltransferase: AT984_02050, AT984_09175.
5. UDP-2,3-diacetamido-2,3-dideoxy-alpha-D-glucuronate => UDP-2,3-diacetamido-2,3-dideoxy-alpha-D-mannuronate. Reaction R09600.

UDP-Glc biosynthesis, Glc => UDP-Glc (module M00549, partly present)
1. alpha-D-Glucose => alpha-D-Glucose 6-phosphate. ATP + alpha-D-Glucose <=> ADP + alpha-D-Glucose 6-phosphate (R01786, EC 2.7.1.2). Catalysed by glucokinase: AT984_06425, AT984_10375, AT984_10380.
2. alpha-D-Glucose 6-phosphate => D-Glucose 1-phosphate. Reaction R00959.
3. D-Glucose 1-phosphate => UDP-glucose. UTP + D-Glucose 1-phosphate <=> Diphosphate + UDP-glucose (R00289, EC 2.7.7.9). Catalysed by UTP--glucose-1-phosphate uridylyltransferase: AT984_09580.

GDP-DDmanHep biosynthesis, sedoheptulose-7P => GDP-DDmanHep (module M01028, partly present)
1. Sedoheptulose 7-phosphate <=> D-glycero-alpha-D-manno-Heptose 7-phosphate (R09769, EC 5.3.1.28). Catalysed by D-sedoheptulose 7-phosphate isomerase: AT984_15235.
2. D-glycero-alpha-D-manno-Heptose 7-phosphate => D-glycero-alpha-D-manno-Heptose 1,7-bisphosphate. Reaction R09770.
3. D-glycero-alpha-D-manno-Heptose 1,7-bisphosphate => D-glycero-alpha-D-manno-Heptose 1-phosphate. D-glycero-alpha-D-manno-Heptose 1,7-bisphosphate + H2O <=> D-glycero-alpha-D-manno-Heptose 1-phosphate + Orthophosphate (R09771, EC 3.1.3.83). Catalysed by D-glycero-D-manno-heptose 1,7-bisphosphate phosphatase: AT984_15835.
4. D-glycero-alpha-D-manno-Heptose 1-phosphate => GDP-D-glycero-alpha-D-manno-heptose. Reaction R09772.

Further reactions
- UDP-N-acetyl-alpha-D-glucosamine => UDP-2-acetamido-2,6-dideoxy-beta-L-arabino-hexos-4-ulose. UDP-N-acetyl-alpha-D-glucosamine <=> UDP-2-acetamido-2,6-dideoxy-beta-L-arabino-hexos-4-ulose + H2O (R09697, EC 4.2.1.115). Catalysed by UDP-N-acetylglucosamine 4,6-dehydratase: AT984_09190.
- UDP-2,4-bis(acetamido)-2,4,6-trideoxy-beta-L-altropyranose => 2,4-Bis(acetamido)-2,4,6-trideoxy-beta-L-altropyranose. UDP-2,4-bis(acetamido)-2,4,6-trideoxy-beta-L-altropyranose + H2O <=> 2,4-Bis(acetamido)-2,4,6-trideoxy-beta-L-altropyranose + UDP (R09834, EC 3.6.1.57). Catalysed by UDP-2,4-diacetamido-2,4,6-trideoxy-beta-L-altropyranose hydrolase: AT984_09215.
- Sedoheptulose 7-phosphate <=> D-glycero-beta-D-manno-Heptose 7-phosphate (R05645, EC 5.3.1.28). Catalysed by D-sedoheptulose 7-phosphate isomerase: AT984_15235.
- D-glycero-beta-D-manno-Heptose 1,7-bisphosphate => D-glycero-beta-D-manno-Heptose 1-phosphate. D-glycero-beta-D-manno-Heptose 1,7-bisphosphate + H2O <=> D-glycero-beta-D-manno-Heptose 1-phosphate + Orthophosphate (R05647, EC 3.1.3.82). Catalysed by D-glycero-D-manno-heptose 1,7-bisphosphate phosphatase: AT984_15835.
- UDP-N-acetyl-D-galactosamine => UDP-N-acetyl-D-galactosaminuronic acid. UDP-N-acetyl-D-galactosamine + 2 NAD+ + H2O <=> UDP-N-acetyl-D-galactosaminuronic acid + 2 NADH + 2 H+ (R06894, EC 1.1.1.-). Catalysed by UDP-N-acetyl-D-glucosamine/UDP-N-acetyl-D-galactosamine dehydrogenase: AT984_13540.
- UDP-glucose <=> UDP-alpha-D-galactose (R00291, EC 5.1.3.2). Catalysed by UDP-glucose 4-epimerase: AT984_02180, AT984_13530.
- alpha-D-Glucose 6-phosphate <=> D-Fructose 6-phosphate (R13199, EC 5.3.1.9). Catalysed by glucose-6-phosphate isomerase: AT984_14825.
- N-Acetyl-D-glucosamine => N-Acetyl-alpha-D-glucosamine 1-phosphate. N-Acetyl-D-glucosamine + ATP <=> N-Acetyl-alpha-D-glucosamine 1-phosphate + ADP (R08968, EC 2.7.1.162, 2.7.1.-). Catalysed by N-acetylmuramate 1-kinase: AT984_16730.
- D-Fructose => D-Fructose 6-phosphate. ATP + D-Fructose <=> ADP + D-Fructose 6-phosphate (R00760, EC 2.7.1.4). Catalysed by fructokinase: AT984_00610.

Modules complete in this genome
- CMP-KDO biosynthesis, ribulose-5P => CMP-KDO (M00063)
- dTDP-L-Rha biosynthesis, Glc-1P => dTDP-L-Rha (M00793)
- UDP-GlcNAc biosynthesis, prokaryotes, Fru-6P => UDP-GlcNAc (M00909)
- UDP-MurNAc biosynthesis, Fru-6P => UDP-MurNAc (M00995)
- GDP-L-Fuc biosynthesis, GDP-Man => GDP-L-Fuc (M01016)
- UDP-GlcA/GalA biosynthesis, UDP-Glc => UDP-GlcA => UDP-GalA (M00999)
- UDP-ManNAcA biosynthesis, UDP-GlcNAc => UDP-ManNAcA (M01014)
- UDP-MurNAc biosynthesis, anhMurNAc => UDP-MurNAc (M00996)
- GDP-Man biosynthesis, Fru-6P => GDP-Man (M01000)
